Pyrimidine metabolism - Halomonas sp. KO116
KEGG pathway hak00240
Organism: Halomonas sp. KO116 (Prokaryotes > Bacteria > other Gammaproteobacteria > Halomonas)
Derived from the reference map by orthology, which does not show that the pathway is active here.
Class: Metabolism > Nucleotide metabolism

[Pyrimidine degradation, uracil => beta-alanine, thymine => 3-aminoisobutanoate (module M00046, complete in this genome)]
(1) Uracil <=> 5,6-Dihydrouracil. 5,6-Dihydrouracil + NAD+ <=> Uracil + NADH + H+ (R00977, EC 1.3.1.1). Catalysed by dihydropyrimidine dehydrogenase (NAD+) subunit PreT: KO116_00723; dihydropyrimidine dehydrogenase (NAD+) subunit PreA: KO116_00722.
(2) 5,6-Dihydrouracil <=> 3-Ureidopropionate. 5,6-Dihydrouracil + H2O <=> 3-Ureidopropionate (R02269, EC 3.5.2.2). Catalysed by dihydropyrimidinase: KO116_00724.
(3) 3-Ureidopropionate => beta-Alanine. 3-Ureidopropionate + H2O <=> beta-Alanine + CO2 + Ammonia (R00905, EC 3.5.1.6). Catalysed by beta-ureidopropionase: KO116_00725; beta-ureidopropionase / N-carbamoyl-L-amino-acid hydrolase: KO116_00460, KO116_00684, KO116_00694.
(4) New starting compound: Thymine <=> (R)-5,6-Dihydrothymine. (R)-5,6-Dihydrothymine + NAD+ <=> Thymine + NADH + H+ (R11026, EC 1.3.1.1). Catalysed by dihydropyrimidine dehydrogenase (NAD+) subunit PreT: KO116_00723; dihydropyrimidine dehydrogenase (NAD+) subunit PreA: KO116_00722.
(5) (R)-5,6-Dihydrothymine <=> (R)-3-Ureidoisobutyrate. (R)-5,6-Dihydrothymine + H2O <=> (R)-3-Ureidoisobutyrate (R03055, EC 3.5.2.2). Catalysed by dihydropyrimidinase: KO116_00724.
(6) (R)-3-Ureidoisobutyrate => (R)-3-Amino-2-methylpropanoate. (R)-3-Ureidoisobutyrate + H2O <=> (R)-3-Amino-2-methylpropanoate + CO2 + Ammonia (R04666, EC 3.5.1.6). Catalysed by beta-ureidopropionase: KO116_00725; beta-ureidopropionase / N-carbamoyl-L-amino-acid hydrolase: KO116_00460, KO116_00684, KO116_00694.

[Pyrimidine deoxyribonucleotide biosynthesis, UDP => dTTP (module M00938, complete in this genome)]
(1) UDP => dUDP. dUDP + Thioredoxin disulfide + H2O <=> Thioredoxin + UDP (R02018, EC 1.17.4.1). Catalysed by ribonucleoside-diphosphate reductase alpha chain: KO116_02609, KO116_04227; ribonucleoside-diphosphate reductase beta chain: KO116_02608.
(2) dUDP <=> dUTP. ATP + dUDP <=> ADP + dUTP (R02331, EC 2.7.4.6). Catalysed by nucleoside-diphosphate kinase: KO116_03684.
(3) dUTP => dUMP. dUTP + H2O <=> dUMP + Diphosphate (R02100, EC 3.6.1.23). Catalysed by dUTP diphosphatase: KO116_03811.
(4) dUMP => dTMP. dUMP + 5,10-Methylenetetrahydrofolate <=> Dihydrofolate + dTMP (R02101, EC 2.1.1.45). Catalysed by thymidylate synthase: KO116_02967.
(5) dTMP => dTDP. ATP + dTMP <=> ADP + dTDP (R02094, EC 2.7.4.9). Catalysed by dTMP kinase: KO116_02621.
(6) dTDP <=> dTTP. ATP + dTDP <=> ADP + dTTP (R02093, EC 2.7.4.6). Catalysed by nucleoside-diphosphate kinase: KO116_03684.

[Pyrimidine ribonucleotide biosynthesis, UMP => UDP/UTP,CDP/CTP (module M00052, complete in this genome)]
(1) UMP <=> UDP. ATP + UMP <=> ADP + UDP (R00158, EC 2.7.4.22). Catalysed by uridylate kinase: KO116_03790.
(2) UDP <=> UTP. ATP + UDP <=> ADP + UTP (R00156, EC 2.7.4.6). Catalysed by nucleoside-diphosphate kinase: KO116_03684.
(3) UTP => CTP. ATP + UTP + Ammonia <=> ADP + Orthophosphate + CTP (R00571, EC 6.3.4.2). Catalysed by CTP synthase: KO116_03586. Alternatively: ATP + UTP + L-Glutamine + H2O <=> ADP + Orthophosphate + CTP + L-Glutamate (R00573, EC 6.3.4.2). Catalysed by CTP synthase: KO116_03586.
(4) CTP <=> CDP. ATP + CDP <=> ADP + CTP (R00570, EC 2.7.4.6). Catalysed by nucleoside-diphosphate kinase: KO116_03684.

[Deoxyribonucleotide biosynthesis, ADP/GDP/CDP/UDP => dATP/dGTP/dCTP/dUTP (module M00053, complete in this genome)]
(1) ADP => dADP. dADP + Thioredoxin disulfide + H2O <=> Thioredoxin + ADP (R02017, EC 1.17.4.1). Catalysed by ribonucleoside-diphosphate reductase alpha chain: KO116_02609, KO116_04227; ribonucleoside-diphosphate reductase beta chain: KO116_02608.
(2) dADP => dATP. ATP + dADP <=> ADP + dATP (R01137, EC 2.7.4.6). Catalysed by nucleoside-diphosphate kinase: KO116_03684.
(3) New starting compound: GDP => dGDP. dGDP + Thioredoxin disulfide + H2O <=> GDP + Thioredoxin (R02019, EC 1.17.4.1). Catalysed by ribonucleoside-diphosphate reductase alpha chain: KO116_02609, KO116_04227; ribonucleoside-diphosphate reductase beta chain: KO116_02608.
(4) dGDP => dGTP. ATP + dGDP <=> ADP + dGTP (R01857, EC 2.7.4.6). Catalysed by nucleoside-diphosphate kinase: KO116_03684.
(5) New starting compound: CDP => dCDP. dCDP + Thioredoxin disulfide + H2O <=> Thioredoxin + CDP (R02024, EC 1.17.4.1). Catalysed by ribonucleoside-diphosphate reductase alpha chain: KO116_02609, KO116_04227; ribonucleoside-diphosphate reductase beta chain: KO116_02608.
(6) dCDP <=> dCTP. ATP + dCDP <=> ADP + dCTP (R02326, EC 2.7.4.6). Catalysed by nucleoside-diphosphate kinase: KO116_03684.
(7) New starting compound: UDP => dUDP. Reaction R02018 (KO116_02609, KO116_04227, KO116_02608), as in step 1 of module M00938.
(8) dUDP <=> dUTP. Reaction R02331 (KO116_03684), as in step 2 of module M00938.

[De novo pyrimidine biosynthesis, glutamine (+ PRPP) => UMP (module M00051, partly present)]
(1) L-Glutamine => Carbamoyl phosphate. 2 ATP + L-Glutamine + HCO3- + H2O <=> 2 ADP + Orthophosphate + L-Glutamate + Carbamoyl phosphate (R00575, EC 6.3.5.5). Catalysed by carbamoyl-phosphate synthase large subunit: KO116_04019; carbamoyl-phosphate synthase small subunit: KO116_04020.
(2) Carbamoyl phosphate => N-Carbamoyl-L-aspartate. Carbamoyl phosphate + L-Aspartate <=> Orthophosphate + N-Carbamoyl-L-aspartate (R01397, EC 2.1.3.2). Catalysed by aspartate carbamoyltransferase catalytic subunit: KO116_04257.
(3) N-Carbamoyl-L-aspartate <=> (S)-Dihydroorotate. (S)-Dihydroorotate + H2O <=> N-Carbamoyl-L-aspartate (R01993, EC 3.5.2.3). Catalysed by dihydroorotase: KO116_02286.
(4) (S)-Dihydroorotate <=> Orotate. (S)-Dihydroorotate + Quinone <=> Orotate + Hydroquinone (R01868, EC 1.3.5.2). Catalysed by dihydroorotate dehydrogenase: KO116_03092.
(5) Orotate + 5-Phospho-alpha-D-ribose 1-diphosphate <=> Orotidine 5'-phosphate. Orotidine 5'-phosphate + Diphosphate <=> Orotate + 5-Phospho-alpha-D-ribose 1-diphosphate (R01870, EC 2.4.2.10). Catalysed by orotate phosphoribosyltransferase: KO116_00052.
(6) Orotidine 5'-phosphate => UMP. Orotidine 5'-phosphate <=> UMP + CO2 (R00965, EC 4.1.1.23). Catalysed by orotidine-5'-phosphate decarboxylase: KO116_02843.

[Further reactions]
* Uracil => UMP. UMP + Diphosphate <=> Uracil + 5-Phospho-alpha-D-ribose 1-diphosphate (R00966, EC 2.4.2.9). Catalysed by uracil phosphoribosyltransferase: KO116_02020.
* UMP => Uridine. UMP + H2O <=> Uridine + Orthophosphate (R00963, EC 3.1.3.5). Catalysed by 5'/3'-nucleotidase: KO116_01247.
* UMP => Uracil. UMP + H2O <=> Uracil + D-Ribose 5-phosphate (R12955, EC 3.2.2.10). Catalysed by pyrimidine/purine-5'-nucleotide nucleosidase: KO116_02304.
* dUMP => dUDP. ATP + dUMP <=> ADP + dUDP (R02098, EC 2.7.4.9). Catalysed by dTMP kinase: KO116_02621.
* dUMP => Deoxyuridine. dUMP + H2O <=> Deoxyuridine + Orthophosphate (R02102, EC 3.1.3.5). Catalysed by 5'/3'-nucleotidase: KO116_01247.
* Deoxyuridine <=> Uracil. Deoxyuridine + Orthophosphate <=> Uracil + 2-Deoxy-D-ribose 1-phosphate (R02484, EC 2.4.2.4). Catalysed by thymidine phosphorylase: KO116_03308.
* dTMP => Thymidine. dTMP + H2O <=> Thymidine + Orthophosphate (R01569, EC 3.1.3.5). Catalysed by 5'/3'-nucleotidase: KO116_01247.
* dTMP => Thymine. dTMP + H2O <=> Thymine + 2-Deoxy-D-ribose 1-phosphate (R12956, EC 3.2.2.10). Catalysed by pyrimidine/purine-5'-nucleotide nucleosidase: KO116_02304.
* Thymidine <=> Thymine + 2-Deoxy-D-ribose 1-phosphate. Thymidine + Orthophosphate <=> Thymine + 2-Deoxy-D-ribose 1-phosphate (R01570, EC 2.4.2.4). Catalysed by thymidine phosphorylase: KO116_03308.
* dTTP => dTMP. dTTP + H2O <=> dTMP + Diphosphate (R11323, EC 3.6.1.9). Catalysed by nucleoside triphosphate diphosphatase: KO116_02578.
* UTP => UMP. UTP + H2O <=> UMP + Diphosphate (R00662, EC 3.6.1.9). Catalysed by nucleoside triphosphate diphosphatase: KO116_02578.
* CTP => CMP. CTP + H2O <=> CMP + Diphosphate (R00515, EC 3.6.1.9). Catalysed by nucleoside triphosphate diphosphatase: KO116_02578.
* CMP => Cytosine. CMP + H2O <=> Cytosine + D-Ribose 5-phosphate (R00510, EC 3.2.2.10). Catalysed by pyrimidine/purine-5'-nucleotide nucleosidase: KO116_02304.
* Cytosine => Uracil. Cytosine + H2O <=> Uracil + Ammonia (R00974, EC 3.5.4.1). Catalysed by cytosine/creatinine deaminase: KO116_00716.
* CMP => Cytidine. CMP + H2O <=> Cytidine + Orthophosphate (R00511, EC 3.1.3.5). Catalysed by 5'/3'-nucleotidase: KO116_01247.
* CMP <=> CDP. ATP + CMP <=> ADP + CDP (R00512, EC 2.7.4.25). Catalysed by CMP/dCMP kinase: KO116_02381.
* dCMP => Deoxycytidine. dCMP + H2O <=> Deoxycytidine + Orthophosphate (R01664, EC 3.1.3.5). Catalysed by 5'/3'-nucleotidase: KO116_01247.
* dCMP <=> dCDP. ATP + dCMP <=> ADP + dCDP (R01665, EC 2.7.4.25). Catalysed by CMP/dCMP kinase: KO116_02381.
* 2'-Deoxy-5-hydroxymethylcytidine-5'-diphosphate => 2'-Deoxy-5-hydroxymethylcytidine-5'-triphosphate. 2'-Deoxy-5-hydroxymethylcytidine-5'-diphosphate + ATP <=> 2'-Deoxy-5-hydroxymethylcytidine-5'-triphosphate + ADP (R00139, EC 2.7.4.6). Catalysed by nucleoside-diphosphate kinase: KO116_03684.
* Deoxycytidine => Deoxyuridine. Deoxycytidine + H2O <=> Deoxyuridine + Ammonia (R02485, EC 3.5.4.5). Catalysed by cytidine deaminase: KO116_03311.
* dCTP => dUTP. dCTP + H2O <=> dUTP + Ammonia (R02325, EC 3.5.4.13). Catalysed by dCTP deaminase: KO116_02003.
* Cytidine => Uridine. Cytidine + H2O <=> Uridine + Ammonia (R01878, EC 3.5.4.5). Catalysed by cytidine deaminase: KO116_03311.
* 5-Methylcytosine => Thymine. 5-Methylcytosine + H2O <=> Thymine + Ammonia (R01411, EC 3.5.4.1). Catalysed by cytosine/creatinine deaminase: KO116_00716.
* 3'-UMP => Uridine. 3'-UMP + H2O <=> Uridine + Orthophosphate (R01877, EC 3.1.3.6). Catalysed by 5'/3'-nucleotidase: KO116_01247.
* 3'-CMP => Cytidine. 3'-CMP + H2O <=> Cytidine + Orthophosphate (R02370, EC 3.1.3.6). Catalysed by 5'/3'-nucleotidase: KO116_01247.

[Modules complete in this genome]
* Pyrimidine degradation, uracil => beta-alanine, thymine => 3-aminoisobutanoate (M00046)
* Pyrimidine ribonucleotide biosynthesis, UMP => UDP/UTP,CDP/CTP (M00052)
* Deoxyribonucleotide biosynthesis, ADP/GDP/CDP/UDP => dATP/dGTP/dCTP/dUTP (M00053)
* Pyrimidine deoxyribonucleotide biosynthesis, UDP => dTTP (M00938)
